L-arginine biosynthesis III (via N-acetyl-L-citrulline) in an organism or community that the file does not name
Subsystem of GCA_002925905.1 (dienerlab/2026_strain_course), a genome-scale metabolic model of an organism or community that the file does not name. It holds 10 reactions and 13 genes.

1. hydrogen-carbonate:L-glutamine amido-ligase (ADP-forming, carbamate-phosphorylating), EC 6.3.5.5
   H2O + 2 ATP + L-Glutamine + H2CO3 → Phosphate + 2 H+ + 2 ADP + L-Glutamate + Carbamoylphosphate  (cytosol)
   Genes: PRDB01000001_1_1000 and PRDB01000001_1_1001

2. Acetyl-CoA:L-glutamate N-acetyltransferase, EC 2.3.1.1
   L-Glutamate + Acetyl-CoA → H+ + CoA + N-Acetyl-L-glutamate  (cytosol)
   Genes: PRDB01000001_1_367 or PRDB01000015_1_139

3. ATP:N-acetyl-L-glutamate 5-phosphotransferase, EC 2.7.2.8
   ATP + N-Acetyl-L-glutamate ⇌ ADP + n-acetylglutamyl-phosphate  (cytosol)
   Genes: PRDB01000001_1_366

4. N-acetyl-L-glutamate-5-semialdehyde:NADP+ 5-oxidoreductase (phosphrylating), EC 1.2.1.38
   Phosphate + NADP + 2-Acetamido-5-oxopentanoate ⇌ H+ + NADPH + n-acetylglutamyl-phosphate  (cytosol)
   Genes: PRDB01000001_1_365

5. N2-Acetyl-L-ornithine:2-oxoglutarate aminotransferase, EC 2.6.1.11
   2-Oxoglutarate + N-Acetylornithine ⇌ L-Glutamate + 2-Acetamido-5-oxopentanoate  (cytosol)
   Genes: PRDB01000004_1_386 or PRDB01000008_1_189 or PRDB01000021_1_95 or PRDB01000022_1_4 or PRDB01000022_1_77

6. N2-Acetyl-L-ornithine amidohydrolase, EC 3.5.1.16
   H2O + N-Acetylornithine ⇌ Acetate + Ornithine  (cytosol)
   Genes: PRDB01000001_1_364

7. N-acetyl-L-citrulline amidohydrolase, EC 3.5.1.16
   H2O + N-Acetyl-L-citrulline ⇌ Acetate + Citrulline  (cytosol)
   Genes: PRDB01000001_1_364

8. L-Citrulline:L-aspartate ligase (AMP-forming), EC 6.3.4.5
   ATP + L-Aspartate + Citrulline → PPi + 2 H+ + AMP + L-Argininosuccinate  (cytosol)
   Genes: PRDB01000004_1_222

9. 2-(Nomega-L-arginino)succinate arginine-lyase (fumarate-forming), EC 4.3.2.1
   L-Argininosuccinate ⇌ Fumarate + L-Arginine  (cytosol)
   Genes: PRDB01000001_1_367

10. rxn07456, EC 6.3.5.5
   NH3 + 2 ATP + H2CO3 → Phosphate + 2 H+ + 2 ADP + Carbamoylphosphate  (cytosol)
   Genes: PRDB01000001_1_1000 and PRDB01000001_1_1001